iJO1366 (benit005/ADI_pathway): Glutamate metabolism
Organism: Escherichia coli str. K-12 substr. MG1655
6 reactions and 11 genes.
The model file names no subsystems; reactions are grouped by the subsystem or pathway that their identifiers have in BiGG, VMH, KEGG or MetaCyc, so a group may be only a fragment of its pathway.

- L-Glutamine + H2O -> L-Glutamate + Ammonium in the periplasm. Glutaminase (EC 6.3.5.2, 4.3.3.6, 6.3.5.5, 1.4.7.1, 6.3.5.4, 3.5.1.2, 6.3.4.2, 1.4.1.13, 3.5.1.38), encoded by ansB [b2957]. Rhea 15892, 15889; KEGG R00256; MetaNetX MNXR100030.
- ATP + L-Glutamate + Ammonium -> ADP + L-Glutamine + H+ + Phosphate in the cytosol. Glutamine synthetase (EC 6.3.1.2), encoded by glnA [b3870] or puuA [b1297]. Rhea 16172, 16171; KEGG R00253; MetaNetX MNXR100024.
- L-Glutamine + H2O -> L-Glutamate + Ammonium in the cytosol. Glutaminase (EC 6.3.5.2, 4.3.3.6, 6.3.5.5, 1.4.7.1, 6.3.5.4, 3.5.1.2, 6.3.4.2, 1.4.1.13, 3.5.1.38), encoded by pabB [b1812] or glsA [b0485] or glsB [b1524]. Rhea 15892, 15889; KEGG R00256; MetaNetX MNXR100030.
- L-Glutamate + H+ -> 4-Aminobutanoate + CO2 in the cytosol. Glutamate Decarboxylase (EC 4.1.1.15), encoded by gadA [b3517] or gadB [b1493]. Rhea 17787, 17785; KEGG R00261; MetaNetX MNXR95942.
- L-Glutamate + H2O + NADP+ <-> 2-Oxoglutarate + H+ + NADPH + Ammonium in the cytosol. Glutamate dehydrogenase (NADP) (EC 1.4.1.13, 1.4.1.3, 1.4.1.4), encoded by gdhA [b1761]. Rhea 11613, 11614; KEGG R00248; MetaNetX MNXR100086.
- 2-Oxoglutarate + L-Glutamine + H+ + NADPH -> 2 L-Glutamate + NADP+ in the cytosol. Glutamate synthase (NADPH) (EC 1.4.1.13), encoded by gltB [b3212] and gltD [b3213]. Rhea 15503, 15501; KEGG R00114; MetaNetX MNXR100291.

Genes: glnA, puuA, gadA, gadB, gdhA, pabB, glsA, glsB, ansB, gltB, gltD